# Cardiolipin Biosynthesis CL(18:0/18:4(6Z,9Z,12Z,15Z)/22:5(4Z,7Z,10Z,13Z,16Z)/18:4(6Z,9Z,12Z,15Z)) (SMP0650852)

Organism: Rattus norvegicus
Category: Metabolite Pathway / Metabolic

## Description
Cardiolipin (CL) is an important component of the inner mitochondrial membrane where it constitutes about 20% of the total lipid composition. It is essential for the optimal function of numerous enzymes that are involved in mitochondrial energy metabolism (Wikipedia). Cardiolipin biosynthesis occurs mainly in the mitochondria, but there also exists an alternative synthesis route for CDP-diacylglycerol that takes place in the endoplasmic reticulum. This second route may supplement this pathway. All membrane-localized enzymes are coloured dark green in the image. First, dihydroxyacetone phosphate (or glycerone phosphate) from glycolysis is used by the cytosolic enzyme glycerol-3-phosphate dehydrogenase [NAD(+)] to synthesize sn-glycerol 3-phosphate. Second, the mitochondrial outer membrane enzyme glycerol-3-phosphate acyltransferase esterifies an acyl-group to the sn-1 position of sn-glycerol 3-phosphate to form 1-acyl-sn-glycerol 3-phosphate (lysophosphatidic acid or LPA). Third, the enzyme 1-acyl-sn-glycerol-3-phosphate acyltransferase converts LPA into phosphatidic acid (PA or 1,2-diacyl-sn-glycerol 3-phosphate) by esterifying an acyl-group to the sn-2 position of the glycerol backbone. PA is then transferred to the inner mitochondrial membrane to continue cardiolipin synthesis. Fourth, magnesium-dependent phosphatidate cytidylyltransferase catalyzes the conversion of PA into CDP-diacylglycerol. Fifth, CDP-diacylglycerol--glycerol-3-phosphate 3-phosphatidyltransferase synthesizes phosphatidylglycerophosphate (PGP). Sixth, phosphatidylglycerophosphatase and protein-tyrosine phosphatase dephosphorylates PGP to form phosphatidylglycerol (PG). Last, cardiolipin synthase catalyzes the synthesis of cardiolipin by transferring a phosphatidyl group from a second CDP-diacylglycerol to PG. It requires a divalent metal cation cofactor.

## References
PMID 15057822, PMID 22673903, PMID 15489334, PMID 15632090